Miscellaneous in Escherichia coli 541 15
Subsystem of AGORA2 Escherichia coli 541 15, a genome-scale metabolic model of Escherichia coli 541 15, version 2.01. It holds 15 reactions and 29 genes.

- ADP + beta-L-Aldose 1-phosphate ⇌ ADP-aldose + phosphate in the cytosol. ADP:alpha-D-aldose-1-phosphate adenylyltransferase, encoded by WP_001090378.1.
- Amide + H2O ⇌ R total + Ammonium in the cytosol. Amide hydrolase, encoded by EC54115_RS02155 or WP_001446285.1.
- 2,3-bisphosphonato-D-glycerate(5-) + ATP + H+ ⇌ ADP + Cyclic 2,3-bisphospho-D-glycerate + phosphate in the cytosol. cyclic 2,3-diphosphoglycerate synthase, encoded by EC54115_RS18150 or WP_001219242.1.
- L-arginine + Glyceraldehyde 3-phosphate ⇌ H+ + L-N2-(2-Carboxyethyl)arginine + phosphate in the cytosol. D-Glyceraldehyde 3-phosphate phosphatase, encoded by WP_000357259.1 or EC54115_RS17675.
- CO2 + H2O ⇌ H+ + Bicarbonate in the cytosol. Carboxylic Acid Dissociation (EC 4.2.1.1), encoded by EC54115_RS21385 or EC54115_RS14460 or WP_000658652.1 or WP_000651599.1. MetaNetX MNXR2856.
- Peptidylproline-(Omega=0) ⇌ Peptidylproline-(Omega=180) in the cytosol. Peptidylproline Cis-Trans-Isomerase (EC 5.2.1.8), encoded by WP_000861321.1. Rhea 16240; KEGG R04273.
- N-Substituted-Aminoacyl-tRNA + H2O → N-Substituted-Amino-Acid + tRNA in the cytosol. Aminoacyl-tRNA Aminoacylhydrolase (EC 3.1.1.29), encoded by EC54115_RS00235. Rhea 54451; KEGG R04238.
- 2-Hydroxymethylnaphthalene + NAD+ ⇌ 2-Naphthaldehyde + H+ + NADH in the cytosol. alcohol:NAD+ oxidoreductase, encoded by EC54115_RS14400 or EC54115_RS20265 or EC54115_RS07115 or EC54115_RS05275 or EC54115_RS01545 or EC54115_RS08340 or WP_000737333.1 or WP_000855625.1.
- 1-Hydroxymethylnaphthalene + NAD+ ⇌ 1-Naphthaldehyde + H+ + NADH in the cytosol. alcohol:NAD+ oxidoreductase, encoded by EC54115_RS05275 or EC54115_RS01545 or WP_000737333.1 or WP_000855625.1 or EC54115_RS08340 or EC54115_RS20265 or EC54115_RS14400 or EC54115_RS07115.
- H2O + Phosphate monoester ⇌ H+ + alcohol + phosphate in the cytosol. Orthophosphoric-monoester phosphohydrolase (alkaline optimum), encoded by WP_000114267.1.
- NAD+ + Peptide diphthamide ⇌ H+ + Nicotinamide + Peptide N-(ADP-D-ribosyl)diphthamide in the cytosol. NAD+:peptide-diphthamide N-(ADP-D-ribosyl)transferase, encoded by EC54115_RS20695 or WP_000477811.1.
- Primary alcohol + NAD+ ⇌ Aldehyde + H+ + NADH in the cytosol. primary_alcohol:NAD+ oxidoreductase, encoded by EC54115_RS08340 or WP_000737333.1 or WP_000855625.1 or EC54115_RS01545 or EC54115_RS05275 or EC54115_RS07115 or EC54115_RS14400 or EC54115_RS20265.
- [Acetyl-CoA carboxylase] phosphate + H2O ⇌ [Acetyl-CoA carboxylase] + H+ + phosphate in the cytosol. [Acetyl-CoA carboxylase] phosphate phosphohydrolase, encoded by WP_000482901.1 or WP_000057871.1.
- Hydrogen peroxide + methanol → formaldehyde + 2 H2O in the cytosol. Peroxidase (Multiple Substrates) (EC 1.11.1.21, 1.11.1.6, 1.11.1.7), encoded by (EC54115_RS02085 or EC54115_RS06555) or (EC54115_RS02085 or WP_001199477.1). Rhea 30694; KEGG R00602; MetaNetX MNXR103159.
- Secondary alcohol + NAD+ ⇌ H+ + Ketone + NADH in the cytosol. Secondary_alcohol:NAD+ oxidoreductase, encoded by WP_000737333.1 or WP_000855625.1 or EC54115_RS08340 or EC54115_RS05275 or EC54115_RS01545 or EC54115_RS07115 or EC54115_RS20265 or EC54115_RS14400.

Genes: WP_001090378.1, EC54115_RS02155, WP_001446285.1, EC54115_RS18150, WP_001219242.1, WP_000357259.1, EC54115_RS17675, EC54115_RS21385, EC54115_RS14460, WP_000658652.1, WP_000651599.1, WP_000861321.1, EC54115_RS00235, EC54115_RS14400, EC54115_RS20265, EC54115_RS07115, EC54115_RS05275, EC54115_RS01545, EC54115_RS08340, WP_000737333.1, WP_000855625.1, WP_000114267.1, EC54115_RS20695, WP_000477811.1, WP_000482901.1, WP_000057871.1, EC54115_RS02085, EC54115_RS06555, WP_001199477.1